One subsystem of Path2Models BMID000000140856, a genome-scale metabolic model of Shewanella baltica (strain OS195): 12 reactions and 21 genes.
The model assigns no subsystems; reactions are grouped by the KEGG pathway of their KEGG reaction, so a group may be only a fragment of its pathway. Arrows are two-way because the pipeline did not curate directions.

1. Succinate-semialdehyde:NADP+ oxidoreductase, EC 1.2.1.16, 1.2.1.79
   2 H(+) + succinate(2-) + NADPH <=> 4-oxobutanoate + H2O + NADP(+)  (intracellular)
   Genes: Sbal195_1018 or Sbal195_1204 or MetaCyc_GH6B_1239_MONOMER
   KEGG R00714

2. Succinate-semialdehyde:NAD+ oxidoreductase, EC 1.2.1.16, 1.2.1.24
   2 H(+) + NADH(2-) + succinate(2-) <=> 4-oxobutanoate + H2O + NAD(+)  (intracellular)
   Genes: Sbal195_1018 or Sbal195_1204
   KEGG R00713

3. 3,4-dihydroxyphenylethyleneglycol:NAD+ oxidoreductase, EC 1.1.1.1
   3,4-dihydroxyphenylethyleneglycol + NAD(+) <=> H(+) + NADH(2-) + 3,4-dihydroxymandelaldehyde  (intracellular)
   Genes: Sbal195_1348 or Sbal195_1955 or Sbal195_2526 or MetaCyc_GH6B_1728_MONOMER or MetaCyc_GH6B_2007_MONOMER
   KEGG R04880

4. 4-Hydroxyphenylethanol:NAD+ oxidoreductase, EC 1.1.1.1, 1.1.1.90
   H(+) + NADH(2-) + (4-hydroxyphenyl)acetaldehyde <=> 2-(4-hydroxyphenyl)ethanol + NAD(+)  (intracellular)
   Genes: MetaCyc_GH6B_1728_MONOMER or MetaCyc_GH6B_2007_MONOMER
   KEGG R04304

5. 3-Maleylpyruvate cis-trans-isomerase, EC 5.2.1.2, 5.2.1.4
   3-maleylpyruvate <=> 3-fumarylpyruvate  (intracellular)
   Genes: Sbal195_1519
   KEGG R03868

6. Homogentisate:oxygen 1,2-oxidoreductase (decyclizing), EC 1.13.11.5
   H(+) + 4-maleylacetoacetate <=> homogentisate + dioxygen  (intracellular)
   Genes: Sbal195_2728 or MetaCyc_GH6B_2810_MONOMER
   KEGG R02519

7. 4-Hydroxyphenylpyruvate:oxygen oxidoreductase (hydroxylating,decarboxylating), EC 1.13.11.27
   CO(2) + homogentisate <=> 3-(4-hydroxyphenyl)pyruvate + dioxygen  (intracellular)
   Genes: Sbal195_2729 or MetaCyc_GH6B_2811_MONOMER
   KEGG R02521

8. L-tyrosine:2-oxoglutarate aminotransferase, EC 2.6.1.1, 2.6.1.5, 2.6.1.57, 2.6.1.9
   2-oxoglutarate + L-tyrosine zwitterion <=> 3-(4-hydroxyphenyl)pyruvate + L-glutamate  (intracellular)
   Genes: Sbal195_2399 or Sbal195_2538 or Sbal195_2206 or MetaCyc_GH6B_2271_MONOMER
   KEGG R00734

9. L-Tyrosine:oxygen oxidoreductase (deaminating), EC 1.4.3.2
   H(+) + H2O + dioxygen + L-tyrosine zwitterion <=> H(+) + NH4(+) + 3-(4-hydroxyphenyl)pyruvate + hydrogen peroxide  (intracellular)
   Genes: Sbal195_2206 or Sbal195_2399 or Sbal195_2538
   KEGG R00729

10. L-tyrosine:pyruvate aminotransferase, EC 2.6.1.58
   pyruvate + L-tyrosine zwitterion <=> 3-(4-hydroxyphenyl)pyruvate + L-alanine zwitterion  (intracellular)
   Genes: Sbal195_2206 or Sbal195_2399 or Sbal195_2538
   KEGG R09254

11. 4-Maleylacetoacetate cis-trans-isomerase, EC 5.2.1.2
   4-maleylacetoacetate <=> 4-fumarylacetoacetate(2-)  (intracellular)
   Genes: MetaCyc_GH6B_1559_MONOMER
   KEGG R03181

12. 4-fumarylacetoacetate fumarylhydrolase, EC 3.7.1.2
   H2O + 4-fumarylacetoacetate(2-) <=> H(+) + acetoacetate + fumarate(2-)  (intracellular)
   Genes: Sbal195_1518 or MetaCyc_GH6B_1463_MONOMER or MetaCyc_GH6B_1558_MONOMER
   KEGG R01364

Subsystem: Tyrosine metabolism